Inorganic Ion Transport and Metabolism in Escherichia coli str. K-12 substr. MG1655
Subsystem of iML1515_NMN_calvin_anaerobic (SystemsBioinformatics/CatProductsAnalysis), a genome-scale metabolic model of Escherichia coli str. K-12 substr. MG1655. It holds 118 reactions and 86 genes.
The model file names no subsystems; reactions are grouped by the subsystem or pathway that their identifiers have in BiGG, VMH, KEGG or MetaCyc, so a group may be only a fragment of its pathway.

reaction | equation | compartment | EC | gene rule | PMID
H2SO: Hydrogen sulfide oxidation | Hydrogen sulfide + 2 O2 => 2 H+ + Sulfate | cytosol | - | - | -
SULabcpp: Sulfate transport via ABC system (periplasm) | ATP [cytosol] + H2O [cytosol] + Sulfate [periplasm] => ADP [cytosol] + H+ [cytosol] + Phosphate [cytosol] + Sulfate [cytosol] | several | 3.6.3.25 | (cysW and cysU and cysA and cysP) or (modB and modC and modA) or (cysA and cysW and cysU and sbp) | -
TSULabcpp: Thiosulfate transport via ABC system (periplasm) | ATP [cytosol] + H2O [cytosol] + Thiosulfate [periplasm] => ADP [cytosol] + H+ [cytosol] + Phosphate [cytosol] + Thiosulfate [cytosol] | several | 3.6.3.25 | (cysW and cysA and cysU and sbp) or (cysA and cysP and cysU and cysW) | -
O2tpp: O2 transport via diffusion (periplasm) | O2 [periplasm] <=> O2 [cytosol] | several | - | none (spontaneous) | -
FDMO: FMNH2-dependent monooxygenase | Reduced FMN + Isethionic acid + O2 => FMN + Glycolaldehyde + H2O + H+ + Sulfite | cytosol | 1.14.14.5 | ssuD | -
FEOXAMabcpp: Ferroxamine transport via ABC system (periplasm) | ATP [cytosol] + Generic ferrioxamine-Fe-III [periplasm] + H2O [cytosol] => ADP [cytosol] + Generic ferrioxamine-Fe-III [cytosol] + H+ [cytosol] + Phosphate [cytosol] | several | - | fhuD and fhuB and fhuC | -
FEOXAMR1: Ferroxamine reductase | FADH2 + 2 Generic ferrioxamine-Fe-III => FAD + 2 Fe2+ + 2 Ferroxamine minus Fe(3) + 2 H+ | cytosol | - | fhuF | -
FE2t3pp: Iron (Fe+2) transport out via proton antiport (periplasm) | Fe2+ [cytosol] + H+ [periplasm] => Fe2+ [periplasm] + H+ [cytosol] | several | - | fieF | -
FE2abcpp: Iron (II) transport via ABC system (periplasm) | ATP [cytosol] + Fe2+ [periplasm] + H2O [cytosol] => ADP [cytosol] + Fe2+ [cytosol] + H+ [cytosol] + Phosphate [cytosol] | several | - | feoB | -
FEROpp: Ferroxidase | 4 Fe2+ + 4 H+ + O2 => 4 Iron (Fe3+) + 2 H2O | periplasm | 1.16.3.1 | cueO or bfr | -
FE3abcpp: Iron (III) transport via ABC system (periplasm to cytoplasm) | ATP [cytosol] + Iron (Fe3+) [periplasm] + H2O [cytosol] => ADP [cytosol] + Iron (Fe3+) [cytosol] + H+ [cytosol] + Phosphate [cytosol] | several | 3.6.3.30 | - | -
FE2t2pp: Iron (II) transport in via proton symport (periplasm) | Fe2+ [periplasm] + H+ [periplasm] => Fe2+ [cytosol] + H+ [cytosol] | several | - | mntH | -
FE2tpp: Iron (+2) transport in via permease (no H+) | Fe2+ [periplasm] => Fe2+ [cytosol] | several | - | zupT | -
FEOXAMUtpp: Ferroxamine (minus Fe3) secretion (to periplasm) | Ferroxamine minus Fe(3) [cytosol] + H+ [periplasm] => Ferroxamine minus Fe(3) [periplasm] + H+ [cytosol] | several | - | - | -
FEOXAMUtex: Ferroxamine (minus Fe3) secretion (to extracellular) | Ferroxamine minus Fe(3) [periplasm] + H+ [periplasm] => Ferroxamine minus Fe(3) [extracellular space] + H+ [cytosol] | several | - | - | -
FEOXAMexs: Ferroxamine Fe3-loading reaction (spontaneous) | Iron (Fe3+) + Ferroxamine minus Fe(3) => Generic ferrioxamine-Fe-III | extracellular space | - | none (spontaneous) | -
FEOXAMR2: Ferroxamine reductase | 2 Generic ferrioxamine-Fe-III + Reduced FMN => 2 Fe2+ + 2 Ferroxamine minus Fe(3) + FMN + 2 H+ | cytosol | - | fhuF | -
FEOXAMR3: Ferroxamine reductase | 2 Generic ferrioxamine-Fe-III + Reduced riboflavin => 2 Fe2+ + 2 Ferroxamine minus Fe(3) + 2 H+ + Riboflavin | cytosol | - | fhuF | -
FEENTERabcpp: Fe-enterobactin transport via ABC system (periplasm) | ATP [cytosol] + Fe-enterobactin [periplasm] + H2O [cytosol] => ADP [cytosol] + Fe-enterobactin [cytosol] + H+ [cytosol] + Phosphate [cytosol] | several | 3.6.3.34 | fepG and fepB and fepD and fepC | -
FEENTERR1: Fe-enterobactin reduction (Fe(III)-unloading) | FADH2 + 2 Fe-enterobactin => 2 Enterochelin + FAD + 2 Fe2+ + 2 H+ | cytosol | - | - | -
ENTERES: Enterochelin Esterase | Enterochelin + 3 H2O => 3 2,3-dihydroxybenzoylserine + 3 H+ | cytosol | 3.1.1 | fes | -
FEENTERR3: Fe-enterobactin reduction (Fe(III)-unloading) | 2 Fe-enterobactin + Reduced riboflavin => 2 Enterochelin + 2 Fe2+ + 2 H+ + Riboflavin | cytosol | - | - | -
FEENTERR2: Fe-enterobactin reduction (Fe(III)-unloading) | 2 Fe-enterobactin + Reduced FMN => 2 Enterochelin + 2 Fe2+ + FMN + 2 H+ | cytosol | - | - | -
FEENTERES: Enterochelin Esterase (Fe containing) | Fe-enterobactin + H2O => 2-3-dihydroxybenzoylserine trimer-Fe-III | cytosol | - | fes | -
FE3DHBZS3R: Fe(III)-(2,3-dihydroxybenzoylserine)3 reductase via NADPH | 2 2-3-dihydroxybenzoylserine trimer-Fe-III + NADPH => 2 2-3-dihydroxybenzoylserine trimer + 2 Fe2+ + 3 H+ + NADP+ | cytosol | - | nfeF | -
FEENTERR4: Fe-enterobactin reduction via nadph | 2 Fe-enterobactin + NADPH => 2 Enterochelin + 2 Fe2+ + H+ + NADP+ | cytosol | - | nfeF | -
FECRMabcpp: Ferrichrome transport via ABC system (periplasm) | ATP [cytosol] + Ferrichrome [periplasm] + H2O [cytosol] => ADP [cytosol] + Ferrichrome [cytosol] + H+ [cytosol] + Phosphate [cytosol] | several | 3.6.3.34 | fhuB and fhuD and fhuC | -
FECRMR1: Ferrichrome reductase | FADH2 + 2 Ferrichrome => FAD + 2 Fe2+ + 2 Ferrichrome minus Fe(III) + 2 H+ | cytosol | - | - | -
FECRMUtpp: Ferrichrome (minus Fe) secretion (to periplasm) | Ferrichrome minus Fe(III) [cytosol] + H+ [periplasm] => Ferrichrome minus Fe(III) [periplasm] + H+ [cytosol] | several | - | - | -
FECRMUtex: Ferrichrome (minus Fe) secretion (to extracellular) | Ferrichrome minus Fe(III) [periplasm] + H+ [periplasm] => Ferrichrome minus Fe(III) [extracellular space] + H+ [cytosol] | several | - | - | -
FECRMexs: Ferrichrome Fe(III)-loading reaction (spontaneous) | Iron (Fe3+) + Ferrichrome minus Fe(III) => Ferrichrome | extracellular space | - | none (spontaneous) | -
FECRMR2: Ferrichrome reductase | 2 Ferrichrome + Reduced FMN => 2 Fe2+ + 2 Ferrichrome minus Fe(III) + FMN + 2 H+ | cytosol | - | - | -
FECRMR3: Ferrichrome reductase | 2 Ferrichrome + Reduced riboflavin => 2 Fe2+ + 2 Ferrichrome minus Fe(III) + 2 H+ + Riboflavin | cytosol | - | - | -
FE3DCITabcpp: Iron transport from ferric-dicitrate via ABC system (periplasm) | ATP [cytosol] + Fe(III)dicitrate [periplasm] + H2O [cytosol] => ADP [cytosol] + 2 Citrate [cytosol] + Iron (Fe3+) [cytosol] + H+ [cytosol] + Phosphate [cytosol] | several | - | fecE and fecD and fecC and fecB | -
FDMO3: FMNH2-dependent monooxygenase (ethanesulfonate) | Ethanesulfonate + Reduced FMN + O2 => Acetaldehyde + FMN + H2O + H+ + Sulfite | cytosol | - | ssuD | -
FDMO4: FMNH2-dependent monooxygenase (butanesulfonate) | Butanesulfonate + Reduced FMN + O2 => Butanal + FMN + H2O + H+ + Sulfite | cytosol | 1.14.14.5 | ssuD | -
FEENTERtex: Enterochelin transport (secretion periplasm) | Enterochelin [periplasm] + H+ [periplasm] => Enterochelin [extracellular space] + H+ [cytosol] | several | - | tolC | -
FEENTERexs: Enterobactin Fe(III) binding (spontaneous) | Enterochelin + Iron (Fe3+) => Fe-enterobactin | extracellular space | - | none (spontaneous) | -
FDMO6: FMNH2-dependent monooxygenase (sulfoacetate) | Reduced FMN + O2 + Sulfoacetate => FMN + Glyoxylate + H2O + H+ + Sulfite | cytosol | - | ssuD | -
CYANSTpp: Cyanide sulfurtransferase (periplasmic) | Hydrogen cyanide + Thiosulfate => H+ + Sulfite + Thiocyanate | periplasm | 2.8.1.1 | pspE | -
CU1abcpp: Copper (Cu +1) ABC transporter (periplasm) | ATP [cytosol] + Cu+ [cytosol] + H2O [cytosol] => ADP [cytosol] + Cu+ [periplasm] + H+ [cytosol] + Phosphate [cytosol] | several | 3.6.3.54 | copA | -
CU1Opp: Cuprous Oxidase (Cu+1) | 4 Cu+ + 4 H+ + O2 => 4 Copper + 2 H2O | periplasm | 1.16.3 | cueO | -
CU2tpp: Copper transport in via permease (no H+) | Copper [periplasm] => Copper [cytosol] | several | - | zupT | -
CU2abcpp: Copper (Cu+2) ABC transporter (periplasm) | ATP [cytosol] + Copper [cytosol] + H2O [cytosol] => ADP [cytosol] + Copper [periplasm] + H+ [cytosol] + Phosphate [cytosol] | several | 3.6.3.4 | zntA | -
HG2abcpp: Mercury (Hg+2) ABC transporter (periplasm) | ATP [cytosol] + H2O [cytosol] + Mercury charged 2 [cytosol] => ADP [cytosol] + H+ [cytosol] + Mercury charged 2 [periplasm] + Phosphate [cytosol] | several | - | zntA | -
NOtpp: NO transport (diffusion) | Nitric oxide [periplasm] <=> Nitric oxide [cytosol] | several | - | none (spontaneous) | -
N2Otpp: Nitrious oxide transport (diffusion) | Nitrous oxide [periplasm] <=> Nitrous oxide [cytosol] | several | - | none (spontaneous) | -
ARBTNR1: Aerobactin reductase | 2 Aerobactin + FADH2 => 2 Aerobactin minus Fe3 + FAD + 2 Fe2+ + 2 H+ | cytosol | - | - | -
ARBTNtpp: Aerobactin secretion (to periplasm) | Aerobactin minus Fe3 [cytosol] + H+ [periplasm] => Aerobactin minus Fe3 [periplasm] + H+ [cytosol] | several | - | - | -
ARBTNR2: Aerobactin reductase | 2 Aerobactin + Reduced FMN => 2 Aerobactin minus Fe3 + 2 Fe2+ + FMN + 2 H+ | cytosol | - | - | -
ARBTNR3: Aerobactin reductase | 2 Aerobactin + Reduced riboflavin => 2 Aerobactin minus Fe3 + 2 Fe2+ + 2 H+ + Riboflavin | cytosol | - | - | -
ARBTNexs: Aerobactin Fe-loading reaction (spontaneous) | Aerobactin minus Fe3 + Iron (Fe3+) => Aerobactin | extracellular space | - | none (spontaneous) | -
FDMO2: FMNH2-dependent monooxygenase (methanesulfonate) | Reduced FMN + Methanesulfonate + O2 => Formaldehyde + FMN + H2O + H+ + Sulfite | cytosol | 1.14.14.34, 1.14.14.5 | ssuD | -
AGt3: Silver transport out via proton antiport | Silver [cytosol] + H+ [extracellular space] => Silver [extracellular space] + H+ [cytosol] | several | - | cusC and cusB and cusF and cusA | -
CPGNR1: Coprogen(Fe(III)) reductase | 2 Coprogen + FADH2 => 2 Coprogen unloaded (no Fe(III)) + FAD + 2 Fe2+ + 2 H+ | cytosol | - | - | -
CPGNUtpp: Coprogen unloaded secretion | Coprogen unloaded (no Fe(III)) [cytosol] + H+ [periplasm] => Coprogen unloaded (no Fe(III)) [periplasm] + H+ [cytosol] | several | - | - | -
CPGNUtex: Coprogen unloaded secretion (extracellular) | Coprogen unloaded (no Fe(III)) [periplasm] + H+ [periplasm] => Coprogen unloaded (no Fe(III)) [extracellular space] + H+ [cytosol] | several | - | - | -
CPGNexs: Coprogen Fe-loading reaction (spontaneaous) | Coprogen unloaded (no Fe(III)) + Iron (Fe3+) => Coprogen | extracellular space | - | none (spontaneous) | -
CPGNR2: Coprogen(Fe(III)) reductase | 2 Coprogen + Reduced FMN => 2 Coprogen unloaded (no Fe(III)) + 2 Fe2+ + FMN + 2 H+ | cytosol | - | - | -
CPGNR3: Coprogen(Fe(III)) reductase | 2 Coprogen + Reduced riboflavin => 2 Coprogen unloaded (no Fe(III)) + 2 Fe2+ + 2 H+ + Riboflavin | cytosol | - | - | -
NAt3_1p5pp: Sodium proton antiporter (H:NA is 1.5) (periplasm) | 3 H+ [periplasm] + 2 Sodium [cytosol] => 3 H+ [cytosol] + 2 Sodium [periplasm] | several | - | nhaB | -
NAt3_2pp: Sodium proton antiporter (H:NA is 2) (periplasm) | 2 H+ [periplasm] + Sodium [cytosol] => 2 H+ [cytosol] + Sodium [periplasm] | several | - | nhaA | -
NH4tpp: Ammonia reversible transport (periplasm) | Ammonium [periplasm] <=> Ammonium [cytosol] | several | - | amtB (can also be spontaneous) | -
PIuabcpp: Phosphate transport via ABC system (uptake, periplasm) | ATP [cytosol] + H2O [cytosol] + Phosphate [periplasm] => ADP [cytosol] + H+ [cytosol] + 2 Phosphate [cytosol] | several | 3.6.3.27 | pstB and pstC and pstS and pstA | -
TUNGSabcpp: Tungstate transport via ABC system (periplasm) | ATP [cytosol] + H2O [cytosol] + Tungstate [periplasm] => ADP [cytosol] + H+ [cytosol] + Phosphate [cytosol] + Tungstate [cytosol] | several | 3.6.3.55 | modB and modC and modA | -
MOBDabcpp: Molybdate transport via ABC system (periplasm) | ATP [cytosol] + H2O [cytosol] + Molybdate [periplasm] => ADP [cytosol] + H+ [cytosol] + Molybdate [cytosol] + Phosphate [cytosol] | several | 3.6.3.29 | (modB and modC and modA) or (cysA and cysW and cysU and sbp) or (cysP and cysA and cysW and cysU) | -
MG2uabcpp: Magnesium (Mg+2) ABC transporter (ubtake, periplasm) | ATP [cytosol] + H2O [cytosol] + Magnesium [periplasm] => ADP [cytosol] + H+ [cytosol] + Magnesium [cytosol] + Phosphate [cytosol] | several | 3.6.3.2 | mgtA | -
MG2t3_2pp: Magnesium (Mg+2) transport in/out via proton antiport (periplasm) | 2 H+ [cytosol] + Magnesium [periplasm] <=> 2 H+ [periplasm] + Magnesium [cytosol] | several | - | - | -
SO2tpp: SO2 transport via diffusion (periplasm) | Sulfur dioxide [periplasm] <=> Sulfur dioxide [cytosol] | several | - | none (spontaneous) | -
HG2t3pp: Mercury (Hg+2) transport out via proton antiport (periplasm) | H+ [periplasm] + Mercury charged 2 [cytosol] => H+ [cytosol] + Mercury charged 2 [periplasm] | several | - | fieF | -
NAt3pp: Sodium transport out via proton antiport (cytoplasm to periplasm) | H+ [periplasm] + Sodium [cytosol] => H+ [cytosol] + Sodium [periplasm] | several | - | mdfA or chaA | -
SO4t2pp: Sulfate transport in via proton symport (periplasm to cytoplasm) | H+ [periplasm] + Sulfate [periplasm] => H+ [cytosol] + Sulfate [cytosol] | several | - | cysZ | -
FE3HOXabcpp: Ferric-dicitrate transport via ABC system (periplasm) | ATP [cytosol] + Fe(III)hydroxamate [periplasm] + H2O [cytosol] => ADP [cytosol] + Fe(III)hydroxamate [cytosol] + H+ [cytosol] + Phosphate [cytosol] | several | - | fhuC and fhuD and fhuB | -
FE3HOXR2: Fe(III)hydroxamate reductase | 2 Fe(III)hydroxamate + Reduced FMN => 2 Fe2+ + 2 Fe(III)hydoxamate, unloaded + FMN + 2 H+ | cytosol | - | - | -
FE3HOXUtex: Fe(III)hydroxamate unloaded secretion | Fe(III)hydoxamate, unloaded [cytosol] + H+ [periplasm] => Fe(III)hydoxamate, unloaded [periplasm] + H+ [cytosol] | several | - | - | -
FE3HOXUtpp: Fe(III)hydroxamate unloaded secretion (extracellular) | Fe(III)hydoxamate, unloaded [periplasm] + H+ [periplasm] => Fe(III)hydoxamate, unloaded [extracellular space] + H+ [cytosol] | several | - | - | -
FE3HOXexs: Fe(III) hydroxamate Fe-loading reaction (spontaneaous) | Iron (Fe3+) + Fe(III)hydoxamate, unloaded => Fe(III)hydroxamate | extracellular space | - | none (spontaneous) | -
FE3HOXR3: Fe(III)hydroxamate reductase | 2 Fe(III)hydroxamate + Reduced riboflavin => 2 Fe2+ + 2 Fe(III)hydoxamate, unloaded + 2 H+ + Riboflavin | cytosol | - | - | -
FE3HOXR1: Fe(III)hydroxamate reductase | FADH2 + 2 Fe(III)hydroxamate => FAD + 2 Fe2+ + 2 Fe(III)hydoxamate, unloaded + 2 H+ | cytosol | - | - | -
CAt6pp: Calcium / sodium antiporter (1:1) | Calcium [cytosol] + Sodium [periplasm] <=> Calcium [periplasm] + Sodium [cytosol] | several | - | yrbG | -
CA2t3pp: Calcium (Ca+2) transport out via proton antiport (periplasm) | Calcium [cytosol] + H+ [periplasm] => Calcium [periplasm] + H+ [cytosol] | several | - | chaA | -
MG2tpp: Magnesium (+2) transport in via diffusion | Magnesium [periplasm] => Magnesium [cytosol] | several | - | corA | -
CLt3_2pp: Chloride transport out via proton antiport (2:1) (periplasm) | 2 Chloride [periplasm] + H+ [cytosol] => 2 Chloride [cytosol] + H+ [periplasm] | several | - | clcA | -
DHBSZ3FEabcpp: 23dhbsz3 Fe III transport via ABC system periplasm | ATP [cytosol] + 2-3-dihydroxybenzoylserine trimer-Fe-III [periplasm] + H2O [cytosol] => ADP [cytosol] + 2-3-dihydroxybenzoylserine trimer-Fe-III [cytosol] + H+ [cytosol] + Phosphate [cytosol] | several | - | fepC and fepG and fepD and fepB | -
FE3DCITexs: Dicitrate Fe(III) binding (spontaneous) | 2 Citrate + Iron (Fe3+) => Fe(III)dicitrate | extracellular space | - | none (spontaneous) | -
SELabcpp: Selenatenate transport via ABC system (periplasm) | ATP [cytosol] + H2O [cytosol] + Selenate [periplasm] => ADP [cytosol] + H+ [cytosol] + Phosphate [cytosol] + Selenate [cytosol] | several | - | (cysW and cysA and cysP and cysU) or (cysW and cysA and sbp and cysU) | -
SELR: Selenate reductase | Menaquinol 8 + Selenate => H2O + Menaquinone 8 + Selenite | cytosol | - | ynfG and ynfH and ynfF and ynfE | -
SELGTHR: Selenate glutathione reductase | 4 Reduced glutathione + 2 H+ + Selenite => Selenodiglutathione + Oxidized glutathione + 3 H2O | cytosol | - | - | -
SELGTHR2: Selenate glutathione reductase II | Selenodiglutathione + H+ + NADPH => Glutathiolselenolate + Reduced glutathione + NADP+ | cytosol | - | - | -
SELGTHR3: Selenate glutathione reductase III | Glutathiolselenolate + NADPH => Reduced glutathione + NADP+ + Selenide | cytosol | - | - | -
ASR: Arsenate reductase | Arsenate + 2 Reduced glutathione => Arsenite + Oxidized glutathione + H2O | cytosol | 1.20.4.1 | grxB and arsC | -
PIt2rpp: Phosphate reversible transport via symport (periplasm) | H+ [periplasm] + Phosphate [periplasm] => H+ [cytosol] + Phosphate [cytosol] | several | - | pitA or pitB | -
CLtipp: Chloride ion transport in via diffusion (periplasm) | Chloride [periplasm] => Chloride [cytosol] | several | - | clcB | -
PItpp: Phosphate export via facillated diffusion (periplasm) | Phosphate [cytosol] => Phosphate [periplasm] | several | - | yjbB | -
FE3DCITR5: Ferric-dicitrate reductase via nadph | 2 Fe(III)dicitrate + NADPH => 4 Citrate + 2 Fe2+ + H+ + NADP+ | cytosol | - | nfeF | -
AMPNTAT: Aminoalkylphosphonate N-acetyltransferase | Acetyl-CoA + Aminomethylphosphonate => 2-N-acetamidomethylphosphonate + CoA | cytosol | - | phnO | -
SLNTabcpp: Selenite ABC transporter (periplasm) | ATP [cytosol] + H2O [cytosol] + Selenite [periplasm] => ADP [cytosol] + H+ [cytosol] + Phosphate [cytosol] + Selenite [cytosol] | several | - | (cysW and cysA and cysP and cysU) or (cysW and cysA and sbp and cysU) | -
Kt2pp: Potassium transport in via proton symport (periplasm) | H+ [periplasm] + Potassium [periplasm] => H+ [cytosol] + Potassium [cytosol] | several | - | (trkH and sapD and trkA) or kch or (sapD and trkG and trkA) or kup | -
Kt3pp: Potassium transport out via proton antiport (periplasm) | H+ [periplasm] + Potassium [cytosol] => H+ [cytosol] + Potassium [periplasm] | several | - | kefB or kefC or chaA or mdfA | -
Kabcpp: Potassium ABC transporter (periplasm) | ATP [cytosol] + H2O [cytosol] + Potassium [periplasm] => ADP [cytosol] + H+ [cytosol] + Potassium [cytosol] + Phosphate [cytosol] | several | 3.6.3.10, 3.6.3.12 | (kdpA and kdpB and kdpC) or (kdpA and kdpC and kdpB and kdpF) | -
CD2t3pp: Cadmium (Cd+2) transport out via proton antiport (periplasm) | Cadmium [cytosol] + H+ [periplasm] => Cadmium [periplasm] + H+ [cytosol] | several | - | fieF or zitB | -
CD2tpp: Cadmium (+2) transport in via permease (no H+) | Cadmium [periplasm] => Cadmium [cytosol] | several | - | zupT | -
CD2abcpp: Cadmium (Cd+2) ABC transporter (periplasm) | ATP [cytosol] + Cadmium [cytosol] + H2O [cytosol] => ADP [cytosol] + Cadmium [periplasm] + H+ [cytosol] + Phosphate [cytosol] | several | 3.6.3.46, 3.6.3.3 | zntA | -
ZNabcpp: Zinc (Zn+2) transport via ABC system (periplasm) | ATP [cytosol] + H2O [cytosol] + Zinc [periplasm] => ADP [cytosol] + H+ [cytosol] + Phosphate [cytosol] + Zinc [cytosol] | several | 3.6.3.5 | znuB and znuC and znuA | -
ZN2abcpp: Zinc (Zn+2) ABC transporter, efflux (periplasm) | ATP [cytosol] + H2O [cytosol] + Zinc [cytosol] => ADP [cytosol] + H+ [cytosol] + Phosphate [cytosol] + Zinc [periplasm] | several | 3.6.3.5 | zntA | -
ZN2tpp: Zinc transport in via permease (no H+) | Zinc [periplasm] => Zinc [cytosol] | several | - | zupT | -
ZN2t3pp: Zinc (Zn+2) transport out via proton antiport (periplasm) | H+ [periplasm] + Zinc [cytosol] => H+ [cytosol] + Zinc [periplasm] | several | - | fieF or zitB | -
NO2t2rpp: Nitrite transport in via proton symport, reversible (periplasm) | H+ [periplasm] + Nitrite [periplasm] <=> H+ [cytosol] + Nitrite [cytosol] | several | - | narK or nirC | -
NO3t7pp: Nitrate transport in via nitrite antiport (periplasm) | Nitrite [cytosol] + Nitrate [periplasm] => Nitrite [periplasm] + Nitrate [cytosol] | several | - | narK or narU | -
NI2uabcpp: Nickel transport via ABC system (uptake, periplasm) | ATP [cytosol] + H2O [cytosol] + Nickel [periplasm] => ADP [cytosol] + H+ [cytosol] + Nickel [cytosol] + Phosphate [cytosol] | several | 3.6.3.24 | (nikE and nikA and nikD and nikB and nikC) or mgtA | -
NI2abcpp: Nickle (Ni+2) ABC transporter (periplasm) | ATP [cytosol] + H2O [cytosol] + Nickel [cytosol] => ADP [cytosol] + H+ [cytosol] + Nickel [periplasm] + Phosphate [cytosol] | several | 3.6.3.24 | zntA | -
NI2tpp: Nickel (+2) transport in via permease (no H+) | Nickel [periplasm] => Nickel [cytosol] | several | - | corA | -
NI2t3pp: Nickle (Ni+2) transport out via proton antiport (periplasm) | H+ [periplasm] + Nickel [cytosol] => H+ [cytosol] + Nickel [periplasm] | several | - | fieF or zitB | -
COBALT2abcpp: Cobalt (Co+2) ABC transporter (periplasm) | ATP [cytosol] + Co2+ [cytosol] + H2O [cytosol] => ADP [cytosol] + Co2+ [periplasm] + H+ [cytosol] + Phosphate [cytosol] | several | - | zntA | -
COBALT2tpp: Cobalt transport in via permease (no H+) | Co2+ [periplasm] => Co2+ [cytosol] | several | - | zupT or corA | -
COBALT2t3pp: Cobalt (Co+2) transport out via proton antiport (periplasm) | Co2+ [cytosol] + H+ [periplasm] => Co2+ [periplasm] + H+ [cytosol] | several | - | zitB or fieF | -
MN2tpp: Manganese transport in via permease (no H+) | Manganese [periplasm] => Manganese [cytosol] | several | - | zupT | -
MN2t3pp: Manganese (Mn+2) transport out via proton antiport (periplasm) | H+ [periplasm] + Manganese [cytosol] => H+ [cytosol] + Manganese [periplasm] | several | - | fieF or zitB | -